# Metabolic pathways - Kosakonia sp. MUSA4 (part 3 of 10)
KEGG pathway kou01100
Organism: Kosakonia sp. MUSA4 (Prokaryotes > Bacteria > Enterobacteria > Kosakonia)
Projected from a reference pathway through KEGG orthologs, so not all of it need apply to this organism.

[Menaquinone biosynthesis, chorismate (+ polyprenyl-PP) => menaquinol (module M00116, complete in this genome)]
(2) Isochorismate <=> 2-Succinyl-5-enolpyruvyl-6-hydroxy-3-cyclohexene-1-carboxylate. Isochorismate + 2-Oxoglutarate <=> 2-Succinyl-5-enolpyruvyl-6-hydroxy-3-cyclohexene-1-carboxylate + CO2 (R08165, EC 2.2.1.9). Catalysed by 2-succinyl-5-enolpyruvyl-6-hydroxy-3-cyclohexene-1-carboxylate synthase: C0557_17275.
(3) 2-Succinyl-5-enolpyruvyl-6-hydroxy-3-cyclohexene-1-carboxylate <=> (1R,6R)-6-Hydroxy-2-succinylcyclohexa-2,4-diene-1-carboxylate. 2-Succinyl-5-enolpyruvyl-6-hydroxy-3-cyclohexene-1-carboxylate <=> (1R,6R)-6-Hydroxy-2-succinylcyclohexa-2,4-diene-1-carboxylate + Pyruvate (R08166, EC 4.2.99.20). Catalysed by 2-succinyl-6-hydroxy-2,4-cyclohexadiene-1-carboxylate synthase: C0557_17270.
(4) (1R,6R)-6-Hydroxy-2-succinylcyclohexa-2,4-diene-1-carboxylate <=> 2-Succinylbenzoate. 2-Succinylbenzoate + H2O <=> (1R,6R)-6-Hydroxy-2-succinylcyclohexa-2,4-diene-1-carboxylate (R04031, EC 4.2.1.113). Catalysed by o-succinylbenzoate synthase: C0557_17260.
(5) 2-Succinylbenzoate <=> 2-Succinylbenzoyl-CoA. ATP + 2-Succinylbenzoate + CoA <=> AMP + Diphosphate + 2-Succinylbenzoyl-CoA (R04030, EC 6.2.1.26). Catalysed by o-succinylbenzoate---CoA ligase: C0557_17255.
(6) 2-Succinylbenzoyl-CoA <=> 1,4-Dihydroxy-2-naphthoyl-CoA. 2-Succinylbenzoyl-CoA <=> 1,4-Dihydroxy-2-naphthoyl-CoA + H2O (R07263, EC 4.1.3.36). Catalysed by naphthoate synthase: C0557_17265.
(7) 1,4-Dihydroxy-2-naphthoyl-CoA <=> 1,4-Dihydroxy-2-naphthoate. 1,4-Dihydroxy-2-naphthoyl-CoA + H2O <=> 1,4-Dihydroxy-2-naphthoate + CoA (R07262, EC 3.1.2.28). Catalysed by 1,4-dihydroxy-2-naphthoyl-CoA hydrolase: C0557_10395.
(8) 1,4-Dihydroxy-2-naphthoate + all-trans-Polyprenyl diphosphate <=> Demethylmenaquinol. all-trans-Polyprenyl diphosphate + 1,4-Dihydroxy-2-naphthoate <=> Demethylmenaquinol + Diphosphate + CO2 (R10757, EC 2.5.1.74). Catalysed by 1,4-dihydroxy-2-naphthoate polyprenyltransferase: C0557_26955.
(9) Demethylmenaquinol <=> Menaquinol. Demethylmenaquinol + S-Adenosyl-L-methionine <=> Menaquinol + S-Adenosyl-L-homocysteine (R09736, EC 2.1.1.163). Catalysed by demethylmenaquinone methyltransferase / 2-methoxy-6-polyprenyl-1,4-benzoquinol methylase: C0557_27445.

[Ubiquinone biosynthesis, prokaryotes, chorismate (+ polyprenyl-PP) => ubiquinol (module M00117, complete in this genome)]
(1) Chorismate <=> 4-Hydroxybenzoate. 4-Hydroxybenzoate + Pyruvate <=> Chorismate (R01302, EC 4.1.3.40). Catalysed by chorismate lyase: C0557_00165.
(2) 4-Hydroxybenzoate + all-trans-Polyprenyl diphosphate <=> 4-Hydroxy-3-polyprenylbenzoate. all-trans-Polyprenyl diphosphate + 4-Hydroxybenzoate <=> 4-Hydroxy-3-polyprenylbenzoate + Diphosphate (R05000, EC 2.5.1.39). Catalysed by 4-hydroxybenzoate polyprenyltransferase: ubiA (C0557_00170).
(3) 4-Hydroxy-3-polyprenylbenzoate <=> 2-Polyprenylphenol. 2-Polyprenylphenol + CO2 <=> 4-Hydroxy-3-polyprenylbenzoate (R04985, EC 4.1.1.98). Catalysed by 4-hydroxy-3-polyprenylbenzoate decarboxylase: C0557_27485; flavin prenyltransferase: C0557_17505, C0557_20745, C0557_21445.
(4) 2-Polyprenylphenol <=> 2-Polyprenyl-6-hydroxyphenol. 2-Polyprenylphenol + NADPH + H+ + Oxygen <=> 2-Polyprenyl-6-hydroxyphenol + NADP+ + H2O (R08768, EC 1.14.13.240). Catalysed by 2-polyprenylphenol 6-hydroxylase: C0557_21550.
(5) 2-Polyprenyl-6-hydroxyphenol <=> 2-Polyprenyl-6-methoxyphenol. 2-Polyprenyl-6-hydroxyphenol + S-Adenosyl-L-methionine <=> 2-Polyprenyl-6-methoxyphenol + S-Adenosyl-L-homocysteine (R08769, EC 2.1.1.222). Catalysed by 2-polyprenyl-6-hydroxyphenyl methylase / 3-demethylubiquinone-9 3-methyltransferase: C0557_17185.
(6) 2-Polyprenyl-6-methoxyphenol <=> 2-Methoxy-6-all-trans-polyprenyl-1,4-benzoquinol. 2-Polyprenyl-6-methoxyphenol + Oxygen <=> 2-Methoxy-6-all-trans-polyprenyl-1,4-benzoquinol + H2O (R12658, EC 1.14.13.-). Catalysed by 2-octaprenyl-6-methoxyphenol hydroxylase: C0557_21555.
(7) 2-Methoxy-6-all-trans-polyprenyl-1,4-benzoquinol <=> 5-Methoxy-2-methyl-3-(all-trans-polyprenyl)benzene-1,4-diol. S-Adenosyl-L-methionine + 2-Methoxy-6-all-trans-polyprenyl-1,4-benzoquinol <=> S-Adenosyl-L-homocysteine + 5-Methoxy-2-methyl-3-(all-trans-polyprenyl)benzene-1,4-diol (R09737, EC 2.1.1.201). Catalysed by demethylmenaquinone methyltransferase / 2-methoxy-6-polyprenyl-1,4-benzoquinol methylase: C0557_27445.
(8) 5-Methoxy-2-methyl-3-(all-trans-polyprenyl)benzene-1,4-diol <=> 3-Demethylubiquinol. 5-Methoxy-2-methyl-3-(all-trans-polyprenyl)benzene-1,4-diol + Reduced acceptor + Oxygen <=> 3-Demethylubiquinol + Acceptor + H2O (R12067, EC 1.14.99.60). Catalysed by 3-demethoxyubiquinol 3-hydroxylase: ubiF (C0557_06895).
(9) 3-Demethylubiquinol <=> Ubiquinol. S-Adenosyl-L-methionine + 3-Demethylubiquinol <=> S-Adenosyl-L-homocysteine + Ubiquinol (R12657, EC 2.1.1.64). Catalysed by 2-polyprenyl-6-hydroxyphenyl methylase / 3-demethylubiquinone-9 3-methyltransferase: C0557_17185.

[C5 isoprenoid biosynthesis, non-mevalonate pathway (module M00096, complete in this genome)]
(1) D-Glyceraldehyde 3-phosphate + Pyruvate <=> 1-Deoxy-D-xylulose 5-phosphate. Pyruvate + D-Glyceraldehyde 3-phosphate <=> 1-Deoxy-D-xylulose 5-phosphate + CO2 (R05636, EC 2.2.1.7). Catalysed by 1-deoxy-D-xylulose-5-phosphate synthase: C0557_05090.
(2) 1-Deoxy-D-xylulose 5-phosphate <=> 2-C-Methyl-D-erythritol 4-phosphate. 2-C-Methyl-D-erythritol 4-phosphate + NADP+ <=> 1-Deoxy-D-xylulose 5-phosphate + NADPH + H+ (R05688, EC 1.1.1.267). Catalysed by 1-deoxy-D-xylulose-5-phosphate reductoisomerase: C0557_03485.
(3) 2-C-Methyl-D-erythritol 4-phosphate <=> 4-(Cytidine 5'-diphospho)-2-C-methyl-D-erythritol. 2-C-Methyl-D-erythritol 4-phosphate + CTP <=> 4-(Cytidine 5'-diphospho)-2-C-methyl-D-erythritol + Diphosphate (R05633, EC 2.7.7.60). Catalysed by 2-C-methyl-D-erythritol 4-phosphate cytidylyltransferase: C0557_20785.
(4) 4-(Cytidine 5'-diphospho)-2-C-methyl-D-erythritol <=> 2-Phospho-4-(cytidine 5'-diphospho)-2-C-methyl-D-erythritol. 4-(Cytidine 5'-diphospho)-2-C-methyl-D-erythritol + ATP <=> 2-Phospho-4-(cytidine 5'-diphospho)-2-C-methyl-D-erythritol + ADP (R05634, EC 2.7.1.148). Catalysed by 4-diphosphocytidyl-2-C-methyl-D-erythritol kinase: C0557_13470.
(5) 2-Phospho-4-(cytidine 5'-diphospho)-2-C-methyl-D-erythritol <=> 2-C-Methyl-D-erythritol 2,4-cyclodiphosphate. 2-Phospho-4-(cytidine 5'-diphospho)-2-C-methyl-D-erythritol <=> 2-C-Methyl-D-erythritol 2,4-cyclodiphosphate + CMP (R05637, EC 4.6.1.12). Catalysed by 2-C-methyl-D-erythritol 2,4-cyclodiphosphate synthase: C0557_20780.
(6) 2-C-Methyl-D-erythritol 2,4-cyclodiphosphate <=> 1-Hydroxy-2-methyl-2-butenyl 4-diphosphate. 2-C-Methyl-D-erythritol 2,4-cyclodiphosphate + 2 Reduced ferredoxin <=> 1-Hydroxy-2-methyl-2-butenyl 4-diphosphate + H2O + 2 Oxidized ferredoxin (R08689, EC 1.17.7.1). Catalysed by (E)-4-hydroxy-3-methylbut-2-enyl-diphosphate synthase: C0557_18675. Alternatively: 1-Hydroxy-2-methyl-2-butenyl 4-diphosphate + H2O + Oxidized flavodoxin <=> 2-C-Methyl-D-erythritol 2,4-cyclodiphosphate + Reduced flavodoxin (R10859, EC 1.17.7.3). Catalysed by (E)-4-hydroxy-3-methylbut-2-enyl-diphosphate synthase: C0557_18675.
(7) 1-Hydroxy-2-methyl-2-butenyl 4-diphosphate <=> Isopentenyl diphosphate. 1-Hydroxy-2-methyl-2-butenyl 4-diphosphate + 2 Reduced ferredoxin + 2 H+ <=> Isopentenyl diphosphate + 2 Oxidized ferredoxin + H2O (R05884, EC 1.17.7.4). Catalysed by 4-hydroxy-3-methylbut-2-en-1-yl diphosphate reductase: C0557_02820.
(8) Isopentenyl diphosphate <=> Dimethylallyl diphosphate (R01123, EC 5.3.3.2). Catalysed by isopentenyl-diphosphate Delta-isomerase: C0557_21455.

[Thiamine biosynthesis, prokaryotes, AIR (+ DXP/tyrosine) => TMP/TPP (module M00127, complete in this genome)]
(1) Sulfur-carrier protein <=> Adenylyl-[sulfur-carrier protein]. Sulfur-carrier protein + ATP <=> Adenylyl-[sulfur-carrier protein] + Diphosphate (R07459, EC 2.7.7.73). Catalysed by sulfur carrier protein ThiS adenylyltransferase: C0557_27660.
(2) Adenylyl-[sulfur-carrier protein] <=> Thiocarboxy-[sulfur-carrier protein]. [Enzyme]-S-sulfanylcysteine + Adenylyl-[sulfur-carrier protein] + Reduced acceptor <=> AMP + Thiocarboxy-[sulfur-carrier protein] + [Enzyme]-cysteine + Acceptor (R07461, EC 2.8.1.4). Catalysed by tRNA uracil 4-sulfurtransferase: C0557_05105.
(3) New starting compound: L-Tyrosine <=> Iminoglycine. L-Tyrosine + S-Adenosyl-L-methionine + Reduced acceptor <=> Iminoglycine + 4-Cresol + 5'-Deoxyadenosine + L-Methionine + Acceptor (R10246, EC 4.1.99.19). Catalysed by 2-iminoacetate synthase: C0557_27645.
(4) 1-Deoxy-D-xylulose 5-phosphate + Iminoglycine + Thiocarboxy-[sulfur-carrier protein] <=> 2-[(2R,5Z)-2-Carboxy-4-methylthiazol-5(2H)-ylidene]ethyl phosphate. 1-Deoxy-D-xylulose 5-phosphate + Iminoglycine + Thiocarboxy-[sulfur-carrier protein] <=> 2-[(2R,5Z)-2-Carboxy-4-methylthiazol-5(2H)-ylidene]ethyl phosphate + Sulfur-carrier protein + 2 H2O (R10247, EC 2.8.1.10). Catalysed by thiazole synthase: C0557_27650.
(5) 2-[(2R,5Z)-2-Carboxy-4-methylthiazol-5(2H)-ylidene]ethyl phosphate <=> 2-(2-Carboxy-4-methylthiazol-5-yl)ethyl phosphate. Reaction R09977. No gene is listed for this step.
(6) New starting compound: Aminoimidazole ribotide <=> 4-Amino-2-methyl-5-(phosphooxymethyl)pyrimidine. Aminoimidazole ribotide + S-Adenosyl-L-methionine <=> 4-Amino-2-methyl-5-(phosphooxymethyl)pyrimidine + 5'-Deoxyadenosine + L-Methionine + Formate + CO (R03472, EC 4.1.99.17). Catalysed by phosphomethylpyrimidine synthase: C0557_27670.
(7) 4-Amino-2-methyl-5-(phosphooxymethyl)pyrimidine <=> 4-Amino-5-hydroxymethyl-2-methylpyrimidine diphosphate. ATP + 4-Amino-2-methyl-5-(phosphooxymethyl)pyrimidine <=> ADP + 4-Amino-5-hydroxymethyl-2-methylpyrimidine diphosphate (R04509, EC 2.7.4.7). Catalysed by hydroxymethylpyrimidine/phosphomethylpyrimidine kinase: thiD (C0557_16690).
(8) 4-Amino-5-hydroxymethyl-2-methylpyrimidine diphosphate + 2-(2-Carboxy-4-methylthiazol-5-yl)ethyl phosphate <=> Thiamin monophosphate. 4-Amino-5-hydroxymethyl-2-methylpyrimidine diphosphate + 2-(2-Carboxy-4-methylthiazol-5-yl)ethyl phosphate <=> Thiamin monophosphate + Diphosphate + CO2 (R10712, EC 2.5.1.3). Catalysed by thiamine-phosphate pyrophosphorylase: C0557_27665.
(9) Thiamin monophosphate <=> Thiamin diphosphate. ATP + Thiamin monophosphate <=> ADP + Thiamin diphosphate (R00617, EC 2.7.4.16). Catalysed by thiamine-monophosphate kinase: C0557_05075.

[Deoxyribonucleotide biosynthesis, ADP/GDP/CDP/UDP => dATP/dGTP/dCTP/dUTP (module M00053, complete in this genome)]
(1) ADP <=> dADP. dADP + Thioredoxin disulfide + H2O <=> Thioredoxin + ADP (R02017, EC 1.17.4.1). Catalysed by ribonucleoside-diphosphate reductase alpha chain: C0557_17190, C0557_19810; ribonucleoside-diphosphate reductase beta chain: C0557_17195, nrdF (C0557_19815).
(2) dADP <=> dATP. ATP + dADP <=> ADP + dATP (R01137, EC 2.7.4.6). Catalysed by nucleoside-diphosphate kinase: C0557_18690.
(3) New starting compound: GDP <=> dGDP. dGDP + Thioredoxin disulfide + H2O <=> GDP + Thioredoxin (R02019, EC 1.17.4.1). Catalysed by ribonucleoside-diphosphate reductase alpha chain: C0557_17190, C0557_19810; ribonucleoside-diphosphate reductase beta chain: C0557_17195, nrdF.
(4) dGDP <=> dGTP. ATP + dGDP <=> ADP + dGTP (R01857, EC 2.7.4.6). Catalysed by nucleoside-diphosphate kinase: C0557_18690.
(5) New starting compound: CDP <=> dCDP. dCDP + Thioredoxin disulfide + H2O <=> Thioredoxin + CDP (R02024, EC 1.17.4.1). Catalysed by ribonucleoside-diphosphate reductase alpha chain: C0557_17190, C0557_19810; ribonucleoside-diphosphate reductase beta chain: C0557_17195, nrdF.
(6) dCDP <=> dCTP. ATP + dCDP <=> ADP + dCTP (R02326, EC 2.7.4.6). Catalysed by nucleoside-diphosphate kinase: C0557_18690.
(7) New starting compound: UDP <=> dUDP. dUDP + Thioredoxin disulfide + H2O <=> Thioredoxin + UDP (R02018, EC 1.17.4.1). Catalysed by ribonucleoside-diphosphate reductase alpha chain: C0557_17190, C0557_19810; ribonucleoside-diphosphate reductase beta chain: C0557_17195, nrdF.
(8) dUDP <=> dUTP. ATP + dUDP <=> ADP + dUTP (R02331, EC 2.7.4.6). Catalysed by nucleoside-diphosphate kinase: C0557_18690.

[Gluconeogenesis, oxaloacetate => fructose-6P (module M00003, complete in this genome)]
(1) Oxaloacetate <=> Phosphoenolpyruvate. ATP + Oxaloacetate <=> ADP + Phosphoenolpyruvate + CO2 (R00341, EC 4.1.1.49). Catalysed by phosphoenolpyruvate carboxykinase (ATP): pckA (C0557_24420).
(2) Phosphoenolpyruvate <=> 2-Phospho-D-glycerate. Reaction R00658 (C0557_03815, C0557_11390), as in step 9 of module M00001.
(3) 2-Phospho-D-glycerate <=> 3-Phospho-D-glycerate. Reaction R01518 (C0557_07260, C0557_25555, C0557_02685), as in step 8 of module M00001.
(4) 3-Phospho-D-glycerate <=> 3-Phospho-D-glyceroyl phosphate. Reaction R01512 (C0557_21620), as in step 7 of module M00001.
(5) 3-Phospho-D-glyceroyl phosphate <=> D-Glyceraldehyde 3-phosphate. Reaction R01061 (C0557_09735, gap), as in step 6 of module M00001.
(6) D-Glyceraldehyde 3-phosphate <=> Glycerone phosphate. Reaction R01015 (C0557_26910), as in step 5 of module M00001.
(7) Glycerone phosphate + D-Glyceraldehyde 3-phosphate <=> D-Fructose 1,6-bisphosphate. Reaction R01068 (C0557_00580, C0557_19965, C0557_19970, C0557_21615, C0557_16685), as in step 4 of module M00001.
(8) D-Fructose 1,6-bisphosphate <=> D-Fructose 6-phosphate. D-Fructose 1,6-bisphosphate + H2O <=> D-Fructose 6-phosphate + Orthophosphate (R00762, EC 3.1.3.11). Catalysed by fructose-1,6-bisphosphatase II: glpX (C0557_26930); fructose-1,6-bisphosphatase I: C0557_01385.

[Siroheme biosynthesis, glutamyl-tRNA => siroheme (module M00846, complete in this genome)]
(1) L-Glutamyl-tRNA(Glu) <=> (S)-4-Amino-5-oxopentanoate. Reaction R04109 (C0557_13460), as in step 2 of module M00121.
(2) (S)-4-Amino-5-oxopentanoate <=> 5-Aminolevulinate. Reaction R02272 (hemL), as in step 3 of module M00121.
(3) 5-Aminolevulinate <=> Porphobilinogen. Reaction R00036 (C0557_04750), as in step 4 of module M00121.
(4) Porphobilinogen <=> Hydroxymethylbilane. Reaction R00084 (C0557_27285), as in step 5 of module M00121.
(5) Hydroxymethylbilane <=> Uroporphyrinogen III. Reaction R03165 (C0557_27280), as in step 6 of module M00121.
(6) Uroporphyrinogen III <=> Precorrin 2. 2 S-Adenosyl-L-methionine + Uroporphyrinogen III <=> 2 S-Adenosyl-L-homocysteine + Precorrin 2 (R03194, EC 2.1.1.107). Catalysed by uroporphyrin-III C-methyltransferase / precorrin-2 dehydrogenase / sirohydrochlorin ferrochelatase: cobA (C0557_20815), cobA (C0557_24320); uroporphyrin-III C-methyltransferase: C0557_27275.
(7) Precorrin 2 <=> Sirohydrochlorin. Precorrin 2 + NAD+ <=> Sirohydrochlorin + NADH + H+ (R03947, EC 1.3.1.76). Catalysed by uroporphyrin-III C-methyltransferase / precorrin-2 dehydrogenase / sirohydrochlorin ferrochelatase: cobA.
(8) Sirohydrochlorin <=> Siroheme. Siroheme + 2 H+ <=> Fe2+ + Sirohydrochlorin (R02864, EC 4.99.1.4). Catalysed by uroporphyrin-III C-methyltransferase / precorrin-2 dehydrogenase / sirohydrochlorin ferrochelatase: cobA.

[Ubiquinone biosynthesis, O2-independent, prokaryotes, chorismate (+ polyprenyl-PP) => ubiquinol (module M00989, complete in this genome)]
(1) Chorismate <=> 4-Hydroxybenzoate. Reaction R01302 (C0557_00165), as in step 1 of module M00117.
(2) 4-Hydroxybenzoate + all-trans-Polyprenyl diphosphate <=> 4-Hydroxy-3-polyprenylbenzoate. Reaction R05000 (ubiA), as in step 2 of module M00117.
(3) 4-Hydroxy-3-polyprenylbenzoate <=> 2-Polyprenylphenol. Reaction R04985 (C0557_27485, C0557_17505, C0557_20745, C0557_21445), as in step 3 of module M00117.
(4) 2-Polyprenylphenol <=> 2-Polyprenyl-6-hydroxyphenol. 2-Polyprenylphenol + Prephenate + Acceptor <=> 2-Polyprenyl-6-hydroxyphenol + Phenylpyruvate + CO2 + Reduced acceptor (R13439, EC 1.97.1.15). Catalysed by 2-(all-trans-polyprenyl)phenol 6-hydroxylase (prephenate) UbiU: C0557_23335; 2-(all-trans-polyprenyl)phenol 6-hydroxylase (prephenate) UbiV: C0557_23340.
(5) 2-Polyprenyl-6-hydroxyphenol <=> 2-Polyprenyl-6-methoxyphenol. Reaction R08769 (C0557_17185), as in step 5 of module M00117.
(6) 2-Polyprenyl-6-methoxyphenol <=> 2-Methoxy-6-all-trans-polyprenyl-1,4-benzoquinol. 2-Polyprenyl-6-methoxyphenol + Prephenate + Acceptor <=> 2-Methoxy-6-all-trans-polyprenyl-1,4-benzoquinol + Phenylpyruvate + CO2 + Reduced acceptor (R13440, EC 1.97.1.15). Catalysed by 2-(all-trans-polyprenyl)phenol 6-hydroxylase (prephenate) UbiU: C0557_23335; 2-(all-trans-polyprenyl)phenol 6-hydroxylase (prephenate) UbiV: C0557_23340.
(7) 2-Methoxy-6-all-trans-polyprenyl-1,4-benzoquinol <=> 5-Methoxy-2-methyl-3-(all-trans-polyprenyl)benzene-1,4-diol. Reaction R09737 (C0557_27445), as in step 7 of module M00117.
(8) 5-Methoxy-2-methyl-3-(all-trans-polyprenyl)benzene-1,4-diol <=> 3-Demethylubiquinol. 5-Methoxy-2-methyl-3-(all-trans-polyprenyl)benzene-1,4-diol + Prephenate + Acceptor <=> 3-Demethylubiquinol + Phenylpyruvate + CO2 + Reduced acceptor (R13441, EC 1.97.1.15). Catalysed by 2-(all-trans-polyprenyl)phenol 6-hydroxylase (prephenate) UbiU: C0557_23335; 2-(all-trans-polyprenyl)phenol 6-hydroxylase (prephenate) UbiV: C0557_23340.
(9) 3-Demethylubiquinol <=> Ubiquinol. Reaction R12657 (C0557_17185), as in step 9 of module M00117.

[PreQ1 biosynthesis, GTP => 7-Aminomethyl-7-deazaguanine (module M00988, complete in this genome)]
(1) GTP <=> Formamidopyrimidine nucleoside triphosphate. Reaction R00428 (C0557_16960), as in step 1 of module M00126.
(2) Formamidopyrimidine nucleoside triphosphate <=> 2,5-Diaminopyrimidine nucleoside triphosphate. Reaction R05046 (C0557_16960), as in step 2 of module M00126.
(3) 2,5-Diaminopyrimidine nucleoside triphosphate <=> 2,5-Diamino-6-(5'-triphosphoryl-3',4'-trihydroxy-2'-oxopentyl)-amino-4-oxopyrimidine. Reaction R05048 (C0557_16960), as in step 3 of module M00126.
(4) 2,5-Diamino-6-(5'-triphosphoryl-3',4'-trihydroxy-2'-oxopentyl)-amino-4-oxopyrimidine <=> 7,8-Dihydroneopterin 3'-triphosphate. Reaction R04639 (C0557_16960), as in step 4 of module M00126.
(5) 7,8-Dihydroneopterin 3'-triphosphate <=> 6-Carboxy-5,6,7,8-tetrahydropterin. 7,8-Dihydroneopterin 3'-triphosphate + H2O <=> 6-Carboxy-5,6,7,8-tetrahydropterin + Acetaldehyde + Triphosphate (R09959, EC 4.1.2.50). Catalysed by 6-pyruvoyltetrahydropterin/6-carboxytetrahydropterin synthase: queD (C0557_03830).
(6) 6-Carboxy-5,6,7,8-tetrahydropterin <=> 7-Carboxy-7-carbaguanine. 6-Carboxy-5,6,7,8-tetrahydropterin <=> 7-Carboxy-7-carbaguanine + Ammonia (R10002, EC 4.3.99.3). Catalysed by 7-carboxy-7-deazaguanine synthase: C0557_03825.
(7) 7-Carboxy-7-carbaguanine <=> 7-Cyano-7-carbaguanine. 2 ATP + Ammonia + 7-Carboxy-7-carbaguanine <=> 2 AMP + 2 Diphosphate + 7-Cyano-7-carbaguanine (R09978, EC 6.3.4.20). Catalysed by 7-cyano-7-deazaguanine synthase: C0557_05225.
(8) 7-Cyano-7-carbaguanine <=> 7-Aminomethyl-7-carbaguanine. 7-Aminomethyl-7-carbaguanine + 2 NADP+ <=> 7-Cyano-7-carbaguanine + 2 NADPH + 2 H+ (R07605, EC 1.7.1.13). Catalysed by 7-cyano-7-deazaguanine reductase: C0557_03745.

[Shikimate pathway, phosphoenolpyruvate + erythrose-4P => chorismate (module M00022, complete in this genome)]
(1) Phosphoenolpyruvate + D-Erythrose 4-phosphate <=> 2-Dehydro-3-deoxy-D-arabino-heptonate 7-phosphate. Phosphoenolpyruvate + D-Erythrose 4-phosphate + H2O <=> 2-Dehydro-3-deoxy-D-arabino-heptonate 7-phosphate + Orthophosphate (R01826, EC 2.5.1.54). Catalysed by 3-deoxy-7-phosphoheptulonate synthase: C0557_07255, C0557_10020, C0557_19050.
(2) 2-Dehydro-3-deoxy-D-arabino-heptonate 7-phosphate <=> 3-Dehydroquinate. 2-Dehydro-3-deoxy-D-arabino-heptonate 7-phosphate <=> 3-Dehydroquinate + Orthophosphate (R03083, EC 4.2.3.4). Catalysed by 3-dehydroquinate synthase: C0557_24350.
(3) 3-Dehydroquinate <=> 3-Dehydroshikimate. 3-Dehydroquinate <=> 3-Dehydroshikimate + H2O (R03084, EC 4.2.1.10). Catalysed by 3-dehydroquinate dehydratase I: C0557_15835; 3-dehydroquinate dehydratase II: C0557_13720, aroQ (C0557_23775).
(4) 3-Dehydroshikimate <=> Shikimate. Shikimate + NADP+ <=> 3-Dehydroshikimate + NADPH + H+ (R02413, EC 1.1.1.25, 1.1.1.282). Catalysed by shikimate dehydrogenase: C0557_06045, C0557_23885; quinate/shikimate dehydrogenase: C0557_15830.
(5) Shikimate <=> Shikimate 3-phosphate. ATP + Shikimate <=> ADP + Shikimate 3-phosphate (R02412, EC 2.7.1.71). Catalysed by shikimate kinase: C0557_04830, C0557_24355.
(6) Shikimate 3-phosphate <=> 5-O-(1-Carboxyvinyl)-3-phosphoshikimate. Phosphoenolpyruvate + Shikimate 3-phosphate <=> Orthophosphate + 5-O-(1-Carboxyvinyl)-3-phosphoshikimate (R03460, EC 2.5.1.19). Catalysed by 3-phosphoshikimate 1-carboxyvinyltransferase: aroA (C0557_08215).
(7) 5-O-(1-Carboxyvinyl)-3-phosphoshikimate <=> Chorismate. 5-O-(1-Carboxyvinyl)-3-phosphoshikimate <=> Chorismate + Orthophosphate (R01714, EC 4.2.3.5). Catalysed by chorismate synthase: C0557_17600.

[Pyridoxal phosphate biosynthesis, erythrose-4P => pyridoxal-P (module M00124, complete in this genome)]
(1) D-Erythrose 4-phosphate <=> 4-Phospho-D-erythronate. D-Erythrose 4-phosphate + NAD+ + H2O <=> 4-Phospho-D-erythronate + NADH + H+ (R01825, EC 1.2.1.72). Catalysed by D-erythrose 4-phosphate dehydrogenase: C0557_21625.
(2) 4-Phospho-D-erythronate <=> 2-Oxo-3-hydroxy-4-phosphobutanoate. 4-Phospho-D-erythronate + NAD+ <=> 2-Oxo-3-hydroxy-4-phosphobutanoate + NADH + H+ (R04210, EC 1.1.1.290). Catalysed by erythronate-4-phosphate dehydrogenase: C0557_17550.
(3) 2-Oxo-3-hydroxy-4-phosphobutanoate <=> O-Phospho-4-hydroxy-L-threonine. O-Phospho-4-hydroxy-L-threonine + 2-Oxoglutarate <=> 2-Oxo-3-hydroxy-4-phosphobutanoate + L-Glutamate (R05085, EC 2.6.1.52). Catalysed by phosphoserine aminotransferase: C0557_08210, C0557_25000.
(4) O-Phospho-4-hydroxy-L-threonine <=> 2-Amino-3-oxo-4-phosphonooxybutyrate. O-Phospho-4-hydroxy-L-threonine + NAD+ <=> 2-Amino-3-oxo-4-phosphonooxybutyrate + NADH + H+ (R05681, EC 1.1.1.262). Catalysed by 4-hydroxythreonine-4-phosphate dehydrogenase: pdxA (C0557_02925).
(5) 2-Amino-3-oxo-4-phosphonooxybutyrate <=> 3-Amino-2-oxopropyl phosphate. 2-Amino-3-oxo-4-phosphonooxybutyrate <=> 3-Amino-2-oxopropyl phosphate + CO2 (R07406, EC 1.1.1.262). Catalysed by 4-hydroxythreonine-4-phosphate dehydrogenase: pdxA.
(6) 3-Amino-2-oxopropyl phosphate <=> Pyridoxine phosphate. 3-Amino-2-oxopropyl phosphate + 1-Deoxy-D-xylulose 5-phosphate <=> Pyridoxine phosphate + Orthophosphate + 2 H2O (R05838, EC 2.6.99.2). Catalysed by pyridoxine 5-phosphate synthase: C0557_18890.
(7) Pyridoxine phosphate <=> Pyridoxal phosphate. Pyridoxine phosphate + Oxygen <=> Hydrogen peroxide + Pyridoxal phosphate (R00278, EC 1.4.3.5). Catalysed by pyridoxamine 5'-phosphate oxidase: pdxH (C0557_10625).

[UDP-MurNAc biosynthesis, Fru-6P => UDP-MurNAc (module M00995, complete in this genome)]
(1) D-Fructose 6-phosphate <=> D-Glucosamine 6-phosphate. L-Glutamine + D-Fructose 6-phosphate <=> L-Glutamate + D-Glucosamine 6-phosphate (R00768, EC 2.6.1.16). Catalysed by glutamine---fructose-6-phosphate transaminase (isomerizing): glmS (C0557_26235).
(2) D-Glucosamine 6-phosphate <=> alpha-D-Glucosamine 1-phosphate. alpha-D-Glucosamine 1-phosphate <=> D-Glucosamine 6-phosphate (R02060, EC 5.4.2.10). Catalysed by phosphoglucosamine mutase: C0557_23435.
(3) alpha-D-Glucosamine 1-phosphate <=> N-Acetyl-alpha-D-glucosamine 1-phosphate. Acetyl-CoA + alpha-D-Glucosamine 1-phosphate <=> CoA + N-Acetyl-alpha-D-glucosamine 1-phosphate (R05332, EC 2.3.1.157). Catalysed by bifunctional UDP-N-acetylglucosamine pyrophosphorylase / glucosamine-1-phosphate N-acetyltransferase: glmU (C0557_26240).
(4) N-Acetyl-alpha-D-glucosamine 1-phosphate <=> UDP-N-acetyl-alpha-D-glucosamine. UTP + N-Acetyl-alpha-D-glucosamine 1-phosphate <=> Diphosphate + UDP-N-acetyl-alpha-D-glucosamine (R00416, EC 2.7.7.23). Catalysed by bifunctional UDP-N-acetylglucosamine pyrophosphorylase / glucosamine-1-phosphate N-acetyltransferase: glmU.
(5) UDP-N-acetyl-alpha-D-glucosamine <=> UDP-N-acetyl-3-(1-carboxyvinyl)-D-glucosamine. Phosphoenolpyruvate + UDP-N-acetyl-alpha-D-glucosamine <=> UDP-N-acetyl-3-(1-carboxyvinyl)-D-glucosamine + Orthophosphate (R00660, EC 2.5.1.7). Catalysed by UDP-N-acetylglucosamine 1-carboxyvinyltransferase: murA (C0557_23500).
(6) UDP-N-acetyl-3-(1-carboxyvinyl)-D-glucosamine <=> UDP-N-acetylmuramate. UDP-N-acetylmuramate + NAD+ <=> UDP-N-acetyl-3-(1-carboxyvinyl)-D-glucosamine + NADH + H+ (R03191, EC 1.3.1.98). Catalysed by UDP-N-acetylmuramate dehydrogenase: murB (C0557_27535). Alternatively: UDP-N-acetylmuramate + NADP+ <=> UDP-N-acetyl-3-(1-carboxyvinyl)-D-glucosamine + NADPH + H+ (R03192, EC 1.3.1.98). Catalysed by UDP-N-acetylmuramate dehydrogenase: murB.

[Tryptophan biosynthesis, chorismate => tryptophan (module M00023, complete in this genome)]
(1) Chorismate <=> Anthranilate. Chorismate + Ammonia <=> Anthranilate + Pyruvate + H2O (R00985, EC 4.1.3.27). Catalysed by anthranilate synthase component I: C0557_13165; anthranilate synthase/phosphoribosyltransferase: C0557_13170. Alternatively: Chorismate + L-Glutamine <=> Anthranilate + Pyruvate + L-Glutamate (R00986, EC 4.1.3.27). Catalysed by anthranilate synthase component I: C0557_13165; anthranilate synthase/phosphoribosyltransferase: C0557_13170.
(2) Anthranilate <=> N-(5-Phospho-D-ribosyl)anthranilate. N-(5-Phospho-D-ribosyl)anthranilate + Diphosphate <=> Anthranilate + 5-Phospho-alpha-D-ribose 1-diphosphate (R01073, EC 2.4.2.18). Catalysed by anthranilate synthase/phosphoribosyltransferase: C0557_13170.
(3) N-(5-Phospho-D-ribosyl)anthranilate <=> 1-(2-Carboxyphenylamino)-1-deoxy-D-ribulose 5-phosphate (R03509, EC 5.3.1.24). Catalysed by indole-3-glycerol phosphate synthase / phosphoribosylanthranilate isomerase: C0557_13175.
(4) 1-(2-Carboxyphenylamino)-1-deoxy-D-ribulose 5-phosphate <=> Indoleglycerol phosphate. 1-(2-Carboxyphenylamino)-1-deoxy-D-ribulose 5-phosphate <=> Indoleglycerol phosphate + CO2 + H2O (R03508, EC 4.1.1.48). Catalysed by indole-3-glycerol phosphate synthase / phosphoribosylanthranilate isomerase: C0557_13175.
(5) Indoleglycerol phosphate <=> L-Tryptophan. L-Serine + Indoleglycerol phosphate <=> L-Tryptophan + D-Glyceraldehyde 3-phosphate + H2O (R02722, EC 4.2.1.20). Catalysed by tryptophan synthase alpha chain: C0557_13185; tryptophan synthase beta chain: trpB (C0557_13180).

[Pyrimidine degradation, uracil => beta-alanine, thymine => 3-aminoisobutanoate (module M00046, complete in this genome)]
(1) Uracil <=> 5,6-Dihydrouracil. 5,6-Dihydrouracil + NAD+ <=> Uracil + NADH + H+ (R00977, EC 1.3.1.1). Catalysed by dihydropyrimidine dehydrogenase (NAD+) subunit PreT: C0557_06225; dihydropyrimidine dehydrogenase (NAD+) subunit PreA: C0557_06220.
(2) 5,6-Dihydrouracil <=> 3-Ureidopropionate. 5,6-Dihydrouracil + H2O <=> 3-Ureidopropionate (R02269, EC 3.5.2.2). Catalysed by dihydropyrimidinase: hydA (C0557_06215).
(3) 3-Ureidopropionate <=> beta-Alanine. 3-Ureidopropionate + H2O <=> beta-Alanine + CO2 + Ammonia (R00905, EC 3.5.1.6). Catalysed by beta-ureidopropionase / N-carbamoyl-L-amino-acid hydrolase: C0557_06210, C0557_18130.
(4) New starting compound: Thymine <=> (R)-5,6-Dihydrothymine. (R)-5,6-Dihydrothymine + NAD+ <=> Thymine + NADH + H+ (R11026, EC 1.3.1.1). Catalysed by dihydropyrimidine dehydrogenase (NAD+) subunit PreT: C0557_06225; dihydropyrimidine dehydrogenase (NAD+) subunit PreA: C0557_06220.
(5) (R)-5,6-Dihydrothymine <=> (R)-3-Ureidoisobutyrate. (R)-5,6-Dihydrothymine + H2O <=> (R)-3-Ureidoisobutyrate (R03055, EC 3.5.2.2). Catalysed by dihydropyrimidinase: hydA.
(6) (R)-3-Ureidoisobutyrate <=> (R)-3-Amino-2-methylpropanoate. (R)-3-Ureidoisobutyrate + H2O <=> (R)-3-Amino-2-methylpropanoate + CO2 + Ammonia (R04666, EC 3.5.1.6). Catalysed by beta-ureidopropionase / N-carbamoyl-L-amino-acid hydrolase: C0557_06210, C0557_18130.

[De novo pyrimidine biosynthesis, glutamine (+ PRPP) => UMP (module M00051, complete in this genome)]
(1) L-Glutamine <=> Carbamoyl phosphate. 2 ATP + L-Glutamine + HCO3- + H2O <=> 2 ADP + Orthophosphate + L-Glutamate + Carbamoyl phosphate (R00575, EC 6.3.5.5). Catalysed by carbamoyl-phosphate synthase large subunit: carB (C0557_02845); carbamoyl-phosphate synthase small subunit: C0557_02840.
(2) Carbamoyl phosphate <=> N-Carbamoyl-L-aspartate. Carbamoyl phosphate + L-Aspartate <=> Orthophosphate + N-Carbamoyl-L-aspartate (R01397, EC 2.1.3.2). Catalysed by aspartate carbamoyltransferase catalytic subunit: C0557_01550; aspartate carbamoyltransferase regulatory subunit: C0557_01545.
(3) N-Carbamoyl-L-aspartate <=> (S)-Dihydroorotate. (S)-Dihydroorotate + H2O <=> N-Carbamoyl-L-aspartate (R01993, EC 3.5.2.3). Catalysed by dihydroorotase: C0557_01475, C0557_09060.
(4) (S)-Dihydroorotate <=> Orotate. (S)-Dihydroorotate + Quinone <=> Orotate + Hydroquinone (R01868, EC 1.3.5.2). Catalysed by dihydroorotate dehydrogenase: C0557_08370.
(5) Orotate + 5-Phospho-alpha-D-ribose 1-diphosphate <=> Orotidine 5'-phosphate. Orotidine 5'-phosphate + Diphosphate <=> Orotate + 5-Phospho-alpha-D-ribose 1-diphosphate (R01870, EC 2.4.2.10). Catalysed by orotate phosphoribosyltransferase: C0557_25700.
(6) Orotidine 5'-phosphate <=> UMP. Orotidine 5'-phosphate <=> UMP + CO2 (R00965, EC 4.1.1.23). Catalysed by orotidine-5'-phosphate decarboxylase: C0557_13085.

[Glyoxylate cycle (module M00012, complete in this genome)]
(1) Acetyl-CoA + Oxaloacetate <=> Citrate. Reaction R00351 (gltA, C0557_04470), as in step 1 of module M00009.
(2) Citrate <=> cis-Aconitate. Reaction R01325 (acnB, acnA), as in step 2 of module M00009.
(3) cis-Aconitate <=> Isocitrate. Reaction R01900 (acnB, acnA), as in step 2 of module M00009.
(4) Isocitrate <=> Glyoxylate. Isocitrate <=> Succinate + Glyoxylate (R00479, EC 4.1.3.1). Catalysed by isocitrate/methylisocitrate lyase: C0557_00025.
(5) Acetyl-CoA + Glyoxylate <=> (S)-Malate. (S)-Malate + CoA <=> Acetyl-CoA + H2O + Glyoxylate (R00472, EC 2.3.3.9). Catalysed by malate synthase: C0557_00020.
(6) (S)-Malate <=> Oxaloacetate. Reaction R00342 (C0557_23670), as in step 10 of module M00009.

[Und-P-alpha-L-Ara4N biosynthesis, UDP-Glc => UDP-L-Ara4FN => Und-P-alpha-L-Ara4N (module M00761, complete in this genome)]
(1) UDP-glucose <=> UDP-glucuronate. UDP-glucose + H2O + 2 NAD+ <=> UDP-glucuronate + 2 NADH + 2 H+ (R00286, EC 1.1.1.22). Catalysed by UDPglucose 6-dehydrogenase: C0557_16370.
(2) UDP-glucuronate <=> UDP-L-Ara4O. UDP-glucuronate + NAD+ <=> UDP-L-Ara4O + CO2 + NADH + H+ (R07658, EC 1.1.1.305). Catalysed by UDP-4-amino-4-deoxy-L-arabinose formyltransferase / UDP-glucuronic acid dehydrogenase (UDP-4-keto-hexauronic acid decarboxylating): C0557_24815.
(3) UDP-L-Ara4O <=> UDP-L-Ara4N. UDP-L-Ara4O + L-Glutamate <=> UDP-L-Ara4N + 2-Oxoglutarate (R07659, EC 2.6.1.87). Catalysed by UDP-4-amino-4-deoxy-L-arabinose-oxoglutarate aminotransferase: C0557_24825.
(4) UDP-L-Ara4N <=> UDP-L-Ara4FN. 10-Formyltetrahydrofolate + UDP-L-Ara4N <=> Tetrahydrofolate + UDP-L-Ara4FN (R07660, EC 2.1.2.13). Catalysed by UDP-4-amino-4-deoxy-L-arabinose formyltransferase / UDP-glucuronic acid dehydrogenase (UDP-4-keto-hexauronic acid decarboxylating): C0557_24815.
(5) UDP-L-Ara4FN <=> Undecaprenyl phosphate alpha-L-Ara4FN. UDP-L-Ara4FN + di-trans,poly-cis-Undecaprenyl phosphate <=> Undecaprenyl phosphate alpha-L-Ara4FN + UDP (R07661, EC 2.4.2.53). Catalysed by undecaprenyl-phosphate 4-deoxy-4-formamido-L-arabinose transferase: C0557_24820.
(6) Undecaprenyl phosphate alpha-L-Ara4FN <=> Undecaprenyl phosphate alpha-L-Ara4N. Undecaprenyl phosphate alpha-L-Ara4FN + H2O <=> Undecaprenyl phosphate alpha-L-Ara4N + Formate (R07662, EC 3.5.1.-). Catalysed by undecaprenyl phosphate-alpha-L-ara4FN deformylase: C0557_24810.

[Trehalose biosynthesis, D-glucose-1P => trehalose (module M00565, complete in this genome)]
(1) D-Glucose 1-phosphate <=> ADP-glucose. ATP + D-Glucose 1-phosphate <=> Diphosphate + ADP-glucose (R00948, EC 2.7.7.27). Catalysed by glucose-1-phosphate adenylyltransferase: glgC (C0557_24525).
(2) ADP-glucose <=> Amylose. ADP-glucose + Amylose <=> ADP + Amylose (R02421, EC 2.4.1.21). Catalysed by starch synthase: C0557_24520.
(3) Amylose <=> Starch (R02110, EC 2.4.1.18). Catalysed by 1,4-alpha-glucan branching enzyme: C0557_24535.
(4) Starch <=> Maltodextrin. Starch + n H2O <=> (n+1) Maltodextrin (R11261, EC 3.2.1.68). Catalysed by isoamylase: glgX (C0557_11695).
(5) Maltodextrin <=> 1-alpha-D-[(1->4)-alpha-D-Glucosyl](n-1)-alpha-D-glucopyranoside (R01824, EC 5.4.99.15). Catalysed by (1->4)-alpha-D-glucan 1-alpha-D-glucosylmutase: treY (C0557_11690).
(6) 1-alpha-D-[(1->4)-alpha-D-Glucosyl](n-1)-alpha-D-glucopyranoside <=> alpha,alpha-Trehalose. 1-alpha-D-[(1->4)-alpha-D-Glucosyl](n-1)-alpha-D-glucopyranoside + H2O <=> alpha,alpha-Trehalose + Maltodextrin (R11256, EC 3.2.1.141). Catalysed by maltooligosyltrehalose trehalohydrolase: treZ (C0557_11685).

[Pyrimidine deoxyribonucleotide biosynthesis, UDP => dTTP (module M00938, complete in this genome)]
(1) UDP <=> dUDP. Reaction R02018 (C0557_17190, C0557_19810, C0557_17195, nrdF), as in step 7 of module M00053.
(2) dUDP <=> dUTP. Reaction R02331 (C0557_18690), as in step 8 of module M00053.
